Helicobacter pylori 26695 (matthiaskoenig/cy3sbml): Lipopolysaccharide Biosynthesis / Recycling
Organism: Helicobacter pylori 26695
7 reactions and 5 genes.
The model file names no subsystems; reactions are grouped by the subsystem or pathway that their identifiers have in BiGG, VMH, KEGG or MetaCyc, so a group may be only a fragment of its pathway.

- H2O + Phosphoenolpyruvate + D-Arabinose 5-phosphate => Phosphate + 3-Deoxy-D-manno-octulosonate 8-phosphate in the cytosol. 3-deoxy -D-manno-octulosonic -acid 8-phosphate synthase (EC 2.5.1.55), encoded by HP0003.
- H2O + 3-Deoxy-D-manno-octulosonate 8-phosphate => 3-Deoxy-D-manno-2-octulosonate + Phosphate in the cytosol. 3-deoxy-manno-octulosonate-8-phosphatase (EC 3.1.3.45), no gene assigned.
- Sedoheptulose 7-phosphate => D-Glycero-D-manno-heptose 7-phosphate in the cytosol. sedoheptulose 7-phosphate isomerase (EC 5.3.1.28), encoded by HP0857.
- ATP + D-Glycero-D-manno-heptose 7-phosphate => D-Glycero-D-manno-heptose 1,7-bisphosphate + H+ + ADP in the cytosol. D-glycero-D-manno-heptose 7-phosphate kinase, encoded by HP0858.
- H2O + D-Glycero-D-manno-heptose 1,7-bisphosphate => Phosphate + D-Glycero-D-manno-heptose 1-phosphate in the cytosol. D-glycero-D-manno-heptose 1,7-bisphosphate phosphatase, encoded by HP0860.
- D-Glycero-D-manno-heptose 1-phosphate + H+ + ATP => ADP-D-glycero-D-manno-heptose + Diphosphate in the cytosol. D-glycero-D-manno-hepose 1-phosphate adenyltransferase (EC 2.7.7.70), encoded by HP0858.
- ADP-D-glycero-D-manno-heptose => ADP-L-glycero-D-manno-heptose in the cytosol. ADP-D-glycero-D-manno-heptose epimerase (EC 5.1.3.20), encoded by HP0859.